One subsystem of AGORA2 Helicobacter pylori Hp M3, a genome-scale metabolic model of Helicobacter pylori Hp M3, version 2.01: 8 reactions and 8 genes.
Reactions are grouped by the subsystem they have in other AGORA2 strains.

reaction | equation | compartment | EC | gene rule | PMID
8-amino-7-oxononanoate synthase | L-alanine + proton + Pimeloyl-CoA ⇌ 8-Amino-7-oxononanoate + Carbon dioxide + Coenzyme A | cytoplasm | 2.3.1.47 | - | -
adenosylmethionine-8-amino-7-oxononanoate transaminase | 8-Amino-7-oxononanoate + S-Adenosyl-L-methionine ⇌ S-Adenosyl-4-methylthio-2-oxobutanoate + 7,8-Diaminononanoate | cytoplasm | 2.6.1.62 | 992119.3.1261.peg | -
dethiobiotin synthase | ATP + Carbon dioxide + 7,8-Diaminononanoate → ADP + Dethiobiotin + 3 proton + hydrogenphosphate | cytoplasm | 6.3.3.3 | 992119.3.226.peg | -
Biotin synthase | S-Adenosyl-L-methionine + Dethiobiotin + Sulfur → Biotin + 5-Deoxyadenosine + proton + L-methionine | cytoplasm | 2.8.1.6 | 992119.3.1636.peg | -
Biotin sulfoxide reductase | d-biotin d-sulfoxide + proton + Nicotinamide adenine dinucleotide - reduced → Biotin + Water + Nicotinamide adenine dinucleotide | cytoplasm | 1.-.-.- | AYS18_RS05540 or WP_000028338.1 | -
Biotin sulfoxide reductase | d-biotin d-sulfoxide + proton + Nicotinamide adenine dinucleotide phosphate - reduced → Biotin + Water + Nicotinamide adenine dinucleotide phosphate | cytoplasm | 1.-.-.- | WP_000028338.1 or AYS18_RS05540 | -
biotin-carboxyl-carrier-protein:carbon-dioxide ligase (ADP-forming) | Holocarboxylase (biotin covalent bound to Lys residue of apoC) + ATP + Bicarbonate → ADP + Carboxybiotin-carboxyl-carrier protein + proton + hydrogenphosphate | cytoplasm | - | unknown gene and AYS18_RS05360 and unknown gene and AYS18_RS05355 | -
Malonyl-CoA methyltransferase BioC | S-Adenosyl-L-methionine + Malonyl-CoA → S-Adenosyl-L-homocysteine + Malonyl-CoA methyl ester | cytoplasm | 2.1.1.197 | 992119.3.1479_2.peg | -

Genes: 992119.3.1261.peg, AYS18_RS05540, WP_000028338.1, AYS18_RS05360, AYS18_RS05355, 992119.3.1636.peg, 992119.3.226.peg, 992119.3.1479_2.peg

Subsystem: Biotin metabolism